One subsystem of Path2Models BMID000000142667, a genome-scale metabolic model of Belliella baltica (strain DSM 15883 / CIP 108006 / LMG 21964 / BA134): 9 reactions and 10 genes.
The model assigns no subsystems; reactions are grouped by the KEGG pathway of their KEGG reaction, so a group may be only a fragment of its pathway. Arrows are two-way because the pipeline did not curate directions.

reaction | equation | compartment | EC | gene rule | PMID
ATP:alpha-D-glucose 6-phosphotransferase | H(+) + alpha-D-glucose 6-phosphate(2-) + ADP ⇌ ATP + alpha-D-glucose | intracellular | 2.7.1.1, 2.7.1.2 | Belba_2926 or Belba_3254 or Belba_2874 | -
alpha-D-Glucose 6-phosphate phosphohydrolase | H2O + alpha-D-glucose 6-phosphate(2-) ⇌ phosphate + alpha-D-glucose | intracellular | 3.1.3.9 | Belba_2874 or Belba_2926 or Belba_3254 | -
ATP:D-tagatose-6-phosphate 1-phosphotransferase | H(+) + D-tagatose 1,6-bisphosphate + ADP ⇌ ATP + D-tagatofuranose 6-phosphate(2-) | intracellular | 2.7.1.11, 2.7.1.144, 2.7.1.145, 2.7.1.56 | Belba_3263 or Belba_2616 or Belba_3340 or Belba_3374 | -
CTP:D-Tagatose 6-phosphate 1-phosphotransferase | 2 H(+) + D-tagatose 1,6-bisphosphate + CDP ⇌ CTP(3-) + D-tagatofuranose 6-phosphate(2-) | intracellular | 2.7.1.11 | Belba_2616 or Belba_3340 or Belba_3374 or Belba_3263 | -
UTP:D-Tagatose 6-phosphate 1-phosphotransferase | 2 H(+) + D-tagatose 1,6-bisphosphate + UDP ⇌ UTP (3-) + D-tagatofuranose 6-phosphate(2-) | intracellular | 2.7.1.11 | Belba_2616 or Belba_3340 or Belba_3374 or Belba_3263 | -
ITP:D-Tagatose 6-phosphate 1-phosphotransferase | 2 H(+) + D-tagatose 1,6-bisphosphate + IDP ⇌ ITP(3-) + D-tagatofuranose 6-phosphate(2-) | intracellular | 2.7.1.11 | Belba_2616 or Belba_3340 or Belba_3374 or Belba_3263 | -
sucrose glucohydrolase | sucrose + H2O ⇌ beta-D-fructofuranose + D-glucopyranose | intracellular | 3.2.1.10, 3.2.1.20, 3.2.1.26, 3.2.1.48 | Belba_3346 | -
UDP-glucose 4-epimerase | UDP-D-glucose(2-) ⇌ UDP-alpha-D-galactose | intracellular | 5.1.3.2 | Belba_3324 | -
ATP:D-galactose 1-phosphotransferase | H(+) + alpha-D-galactose 1-phosphate(2-) + ADP ⇌ ATP + D-galactopyranose | intracellular | 2.7.1.6 | Belba_0321 | -

Genes: Belba_2926, Belba_3254, Belba_2874, Belba_3263, Belba_2616, Belba_3340, Belba_3374, Belba_3346, Belba_3324, Belba_0321

Subsystem: Galactose metabolism